Penicillin and cephalosporin biosynthesis - Rhizobium leguminosarum bv. trifolii WSM1689
KEGG pathway rlb00311
Organism: Rhizobium leguminosarum bv. trifolii WSM1689 (Prokaryotes > Bacteria > Alphaproteobacteria > Rhizobium)
Genes are placed on KEGG's reference pathway by orthology. The organism may not use every step.
Class: Metabolism > Biosynthesis of other secondary metabolites

Reactions:
* Cephalosporin C => Deacetylcephalosporin C. Cephalosporin C + H2O <=> Deacetylcephalosporin C + Acetate (R03062, EC 3.1.1.41). Catalysed by cephalosporin-C deacetylase: RLEG3_22900.
* Penicillin => Penicilloic acid. Penicillin + H2O <=> Penicilloic acid (R06363, EC 3.5.2.6). Catalysed by beta-lactamase class A: RLEG3_15275, RLEG3_05085.
